Path2Models BMID000000140312: Ascorbate and aldarate metabolism
Organism: Brachyspira hyodysenteriae (strain ATCC 49526 / WA1)
4 reactions and 7 genes.
The model assigns no subsystems; reactions are grouped by the KEGG pathway of their KEGG reaction, so a group may be only a fragment of its pathway. Arrows are two-way because the pipeline did not curate directions.

reaction | equation | compartment | EC | gene rule | PMID
MNXR5727_i: 2,5-dioxopentanoate:NADP+ 5-oxidoreductase | H2O + NADP(+) + 2,5-dioxopentanoate ⇌ 2 H(+) + 2-oxoglutarate + NADPH | intracellular | 1.2.1.-, 1.2.1.26, 1.2.1.3 | BHWA1_00568 | -
MNXR60472_i: R07671 | ascorbate + Protein N(pi)-phospho-L-histidine ⇌ Protein histidine + L-ascorbate-6-phosphate | intracellular | 2.7.1.69 | BHWA1_00603 or BHWA1_01369 or BHWA1_01370 | -
MNXR24865_i: UDP-glucose:NAD+ 6-oxidoreductase | H2O + UDP-D-glucose(2-) + 2 NAD(+) ⇌ 3 H(+) + 2 NADH(2-) + UDP-alpha-D-glucuronate(3-) | intracellular | 1.1.1.22 | BHWA1_02543 or MetaCyc_GJI7_1684_MONOMER or MetaCyc_GJI7_2528_MONOMER | -
MNXR31570_i: D-Glucuronolactone:NAD+ oxidoreductase | 3 H(+) + NADH(2-) + D-glucarate ⇌ D-glucurono-6,3-lactone + 2 H2O + NAD(+) | intracellular | 1.2.1.3 | BHWA1_00568 | -